Terpenoid backbone biosynthesis in Neisseria meningitidis FAM18
Subsystem of 272831.7 (emmamglass/PATHGENN), a genome-scale metabolic model of Neisseria meningitidis FAM18. It holds 10 reactions and 9 genes.
The model file names no subsystems; reactions are grouped by the subsystem or pathway that their identifiers have in BiGG, VMH, KEGG or MetaCyc, so a group may be only a fragment of its pathway.
The model names genes by KEGG entries, such as nme:NMB1512. These are probably homologs, not this organism's own genes.

- 2-C-methyl-D-erythritol2-4-cyclodiphosphate + CMP => 2-phospho-4--cytidine5-diphospho-2-C-methyl-D-erythritol in the cytosol. 2-C-methyl-D-erythritol 2,4-cyclodiphosphate synthase (EC 4.6.1.12), encoded by nme:NMB1512.
- 4--cytidine5-diphospho-2-C-methyl-D-erythritol + ATP <=> ADP + H+ + 2-phospho-4--cytidine5-diphospho-2-C-methyl-D-erythritol in the cytosol. Cdp-Me Kinase (EC 2.7.1.148), encoded by nmd:NMBG2136_0809.
- 2-C-methyl-D-erythritol4-phosphate + NADP <=> NADPH + H+ + 1-deoxy-D-xylulose5-phosphate in the cytosol. 1-Deoxy-D-xylulose-5-phosphate isomeroreductase (EC 1.1.1.267), encoded by nmc:NMC0175.
- 2 H+ + 2-C-methyl-D-erythritol2-4-cyclodiphosphate + 2 Reducedferredoxin <=> H2O + 1-Hydroxy-2-methyl-2-butenyl 4-diphosphate + 2 Oxidizedferredoxin in the cytosol. (E)-4-hydroxy-3-methylbut-2-en-1-yl-diphosphate:oxidized ferredoxin (EC 1.17.7.1), encoded by nmd:NMBG2136_1215.
- 1-Hydroxy-2-methyl-2-butenyl 4-diphosphate + NADH + H+ => H2O + NAD + DMAPP in the cytosol. (E)-4-hydroxy-3-methylbut-2-en-1-yl diphosphate reductase (EC 1.17.1.2), encoded by nme:NMB1831 or sth:STH1670.
- DMAPP + Isopentenyldiphosphate => PPi + H+ + Geranyldiphosphate in the cytosol. (2E,6E)-farnesyl diphosphate synthetase (EC 2.5.1.1), encoded by nmd:NMBG2136_0261.
- Geranyldiphosphate + Isopentenyldiphosphate => Farnesyldiphosphate + PPi + H+ in the cytosol. (2E,6E)-farnesyl diphosphate synthase (EC 2.5.1.10), encoded by nmd:NMBG2136_0261.
- 5 Isopentenyldiphosphate + Farnesyldiphosphate => Farnesylfarnesylgeraniol + 5 PPi + 5 H+ in the cytosol. (2E,6E)-Farnesyl-Diphosphate:Isopentenyl-Diphosphate Farnesyltranstransferase (Adding 5 Isopentenyl Units) (EC 2.5.1.90), encoded by nmc:NMC1846.
- NADPH + H+ + 1-Hydroxy-2-methyl-2-butenyl 4-diphosphate => H2O + NADP + Isopentenyldiphosphate in the cytosol. (E)-4-hydroxy-3-methylbut-2-en-1-yl diphosphate reductase (EC 1.17.1.2), encoded by nme:NMB1831 or sth:STH1670.
- 7 Isopentenyldiphosphate + trans,trans,cis-Geranylgeranyl diphosphate => Bactoprenyl diphosphate + 7 PPi + 7 H+ in the cytosol. Di-Trans,Poly-Cis-Decaprenyl-Diphosphate:Isopentenyl-Diphosphate (EC 2.5.1.31), encoded by nmc:NMC0177.

Genes: nmc:NMC0177, nmd:NMBG2136_0261, nme:NMB1512, nmc:NMC1846, nmd:NMBG2136_0809, nmc:NMC0175, nme:NMB1831, sth:STH1670, nmd:NMBG2136_1215